AGORA2 Enterococcus faecalis B1734: Thiamine metabolism
Organism: Enterococcus faecalis B1734
9 reactions and 10 genes.

1. tRNA uracil 4-sulfurtransferase
   Adenylyl-[ThiS protein] + S-sulfanylcysteine-[IscS protein] + Nicotinamide adenine dinucleotide phosphate - reduced <-> AMP + HS-[IscS protein] + Nicotinamide adenine dinucleotide phosphate + Thiocarboxy-[ThiS protein]  (cytosol)
   Genes: 1157351.3.2714_15.peg

2. thiazole phosphate synthesis
   ATP + L-cysteine + 1-deoxy-D-xylulose 5-phosphate + L-tyrosine -> 4-Hydroxy-benzyl alcohol + 4-Methyl-5-(2-phosphoethyl)-thiazole + L-alanine + AMP + Carbon dioxide + Water + proton + Diphosphate  (cytosol)
   Genes: unknown genes and (S9K_RS14130 or S9K_RS16095)

3. thiamine-phosphate diphosphorylase, EC 2.5.1.3
   2-Methyl-4-amino-5-hydroxymethylpyrimidine diphosphate + 4-Methyl-5-(2-phosphoethyl)-thiazole + proton -> Diphosphate + Thiamin monophosphate  (cytosol)
   Genes: S9K_RS17055

4. Thiamine-phosphate diphosphorylase
   2-Methyl-4-amino-5-hydroxymethylpyrimidine diphosphate + 4-Methyl-5-[2-(phosphonooxy)ethyl]-1,3-thiazole-2-carboxylate + 2 proton <-> Carbon dioxide + Diphosphate + Thiamin monophosphate  (cytosol)
   Genes: 1157351.3.2563_5.peg

5. Thiamin Pyrophosphokinase (Ec 2.7.6.2)
   ATP + Thiamin -> AMP + proton + Thiamine diphosphate  (cytosol)
   Genes: S9K_RS19025

6. thiaminase, EC 3.5.99.2
   Water + Thiamin -> 4-Amino-5-hydroxymethyl-2-methylpyrimidine + 4-Methyl-5-(2-hydroxyethyl)-thiazole + proton  (cytosol)
   Genes: S9K_RS17010

7. hydroxymethylpyrimidine kinase (ATP), EC 2.7.1.49
   4-Amino-5-hydroxymethyl-2-methylpyrimidine + ATP -> 4-Amino-2-methyl-5-phosphomethylpyrimidine + ADP + proton  (cytosol)
   Genes: S9K_RS17050

8. phosphomethylpyrimidine kinase, EC 2.7.4.7
   4-Amino-2-methyl-5-phosphomethylpyrimidine + ATP -> 2-Methyl-4-amino-5-hydroxymethylpyrimidine diphosphate + ADP  (cytosol)
   Genes: 1157351.3.2562_18.peg

9. hydroxyethylthiazole kinase, EC 2.7.1.50
   4-Methyl-5-(2-hydroxyethyl)-thiazole + ATP -> 4-Methyl-5-(2-phosphoethyl)-thiazole + ADP + proton  (cytosol)
   Genes: S9K_RS17060